A KEGG organism pathway
Organism: Streptococcus suis 05ZYH33 (serotype 2) (Prokaryotes > Bacteria > Bacilli > Streptococcus)
Derived from the reference map by orthology, which does not show that the pathway is active here.

Reactions
  Benzoyl phosphate => Benzoate. Benzoyl phosphate + H2O <=> Benzoate + Orthophosphate (R01421, EC 3.6.1.7). Catalysed by acylphosphatase: SSU05_1714.
  Benzamide => Benzoate. Benzamide + H2O <=> Benzoate + Ammonia (R05590, EC 3.5.1.4). Catalysed by amidase: SSU05_0304.

Name of this pathway: Aminobenzoate degradation - Streptococcus suis 05ZYH33 (serotype 2)
KEGG pathway ssu00627
Class: Metabolism > Xenobiotics biodegradation and metabolism
